Cardiolipin Biosynthesis CL(10:0/10:0/i-14:0/18:2(9Z,11Z)) (SMP0175729, PW177421)

Organism: Homo sapiens
Category: Metabolic

Description:
Cardiolipin (CL) is an important component of the inner mitochondrial membrane where it constitutes about 20% of the total lipid composition. It is essential for the optimal function of numerous enzymes that are involved in mitochondrial energy metabolism (Wikipedia). Cardiolipin biosynthesis occurs mainly in the mitochondria, but there also exists an alternative synthesis route for CDP-diacylglycerol that takes place in the endoplasmic reticulum. This second route may supplement this pathway. All membrane-localized enzymes are coloured dark green in the image. First, dihydroxyacetone phosphate (or glycerone phosphate) from glycolysis is used by the cytosolic enzyme glycerol-3-phosphate dehydrogenase [NAD(+)] to synthesize sn-glycerol 3-phosphate. Second, the mitochondrial outer membrane enzyme glycerol-3-phosphate acyltransferase esterifies an acyl-group to the sn-1 position of sn-glycerol 3-phosphate to form 1-acyl-sn-glycerol 3-phosphate (lysophosphatidic acid or LPA). Third, the enzyme 1-acyl-sn-glycerol-3-phosphate acyltransferase converts LPA into phosphatidic acid (PA or 1,2-diacyl-sn-glycerol 3-phosphate) by esterifying an acyl-group to the sn-2 position of the glycerol backbone. PA is then transferred to the inner mitochondrial membrane to continue cardiolipin synthesis. Fourth, magnesium-dependent phosphatidate cytidylyltransferase catalyzes the conversion of PA into CDP-diacylglycerol. Fifth, CDP-diacylglycerol--glycerol-3-phosphate 3-phosphatidyltransferase synthesizes phosphatidylglycerophosphate (PGP). Sixth, phosphatidylglycerophosphatase and protein-tyrosine phosphatase dephosphorylates PGP to form phosphatidylglycerol (PG). Last, cardiolipin synthase catalyzes the synthesis of cardiolipin by transferring a phosphatidyl group from a second CDP-diacylglycerol to PG. It requires a divalent metal cation cofactor.

Proteins:
Glycerol-3-phosphate dehydrogenase [NAD(+)], cytoplasmic (GPD1, P21695); 1-Acyl-sn-glycerol-3-phosphate acyltransferase epsilon (AGPAT5, Q9NUQ2); Phosphatidate cytidylyltransferase 2 (CDS2, O95674); CDP-diacylglycerol--glycerol-3-phosphate 3-phosphatidyltransferase, mitochondrial (PGS1, Q32NB8); Phosphatidylglycerophosphatase and protein-tyrosine phosphatase 1 (PTPMT1, Q8WUK0); Cardiolipin synthase (CRLS1, Q9UJA2); Glycerol-3-phosphate acyltransferase

Genes in the diagram:
GPAM

Metabolites:
CDP-DG(10:0/10:0); CDP-DG(i-14:0/18:2(9Z,11Z)); Coenzyme A; Cytidine monophosphate; Cytidine triphosphate; Decanoyl-CoA; Dihydroxyacetone phosphate; Glycerol 3-phosphate; Hydrogen Ion; LysoPA(10:0/0:0); NAD; NADH; PA(10:0/10:0); PG(16:0/16:0); PGP(10:0/10:0); Phosphate; Pyrophosphate; Water

Reactions among these elements:
1. Dihydroxyacetone phosphate + NADH => Glycerol 3-phosphate + NAD; catalyst: Glycerol-3-phosphate dehydrogenase [NAD(+)], cytoplasmic (GPD1)
2. Decanoyl-CoA + Glycerol 3-phosphate => Coenzyme A + LysoPA(10:0/0:0); catalyst: Glycerol-3-phosphate acyltransferase (GPAM), glycerol-3-phosphate acyltransferase
3. LysoPA(10:0/0:0) + Decanoyl-CoA => Coenzyme A + PA(10:0/10:0); catalyst: 1-Acyl-sn-glycerol-3-phosphate acyltransferase epsilon

References:
PMID 16678169, PMID 21173190, PMID 22409430, PMID 16460752, PMID 24549054, PMID 7772607, PMID 14702039, PMID 17974005